One subsystem of Gut microbiome atlas model msp_0066, a genome-scale metabolic model of [Clostridium] sp. AT4 (metagenomic species pangenome msp_0066): 5 reactions.
The model file names no subsystems; reactions are grouped by the subsystem or pathway that their identifiers have in BiGG, VMH, KEGG or MetaCyc, so a group may be only a fragment of its pathway.

1. D-Glucuronolactone:NAD+ oxidoreductase, EC 1.2.1.3
   2 H2O + NAD + Glucurone => NADH + 3 H+ + D-Glucarate  (cytosol)

2. D-galactarate hydro-lyase, EC 4.2.1.42
   D-Mucic acid => H2O + 5-Dehydro-4-deoxy-D-glucarate  (cytosol)

3. rxn07486, EC 2.7.1.69
   L-Ascorbate + H+ + Protein N-pros-phosphohistidine => Protein histidine + L-Ascorbate 6-phosphate  (cytosol)

4. L-ascorbate 6-phosphate lactonase, EC 3.1.1.-
   H2O + L-Ascorbate 6-phosphate => 3-keto-L-gulonate-6-phosphate  (cytosol)

5. rxn07489, EC 3.1.3.-
   H2O + L-Galactose 1-phosphate => Phosphate + H+ + L-Galactose  (cytosol)

Subsystem: Ascorbate and aldarate metabolism